Phenylpropanoid biosynthesis in Helicobacter pylori CPY6311
Subsystem of AGORA2 Helicobacter pylori CPY6311, a genome-scale metabolic model of Helicobacter pylori CPY6311, version 2.01. It holds 4 reactions and 2 genes.
Reactions are grouped by the subsystem they have in other AGORA2 strains.

1. Coniferyl aldehyde:NADP oxidoreductase
   Coniferaldehyde + H2O + NADP+ ⇌ Ferulate + 2 H+ + NADPH  (cytoplasm)
   Genes: DV50_RS03690 or WP_000418373.1

2. Coniferyl aldehyde:NAD oxidoreductase
   Coniferaldehyde + H2O + NAD+ ⇌ Ferulate + 2 H+ + NADH  (cytoplasm)
   Genes: WP_000418373.1 or DV50_RS03690

3. sinapoyl aldehyde:NADP oxidoreductase
   H2O + NADP+ + Sinapaldehyde ⇌ 2 H+ + NADPH + Sinapate  (cytoplasm)
   Genes: DV50_RS03690 or WP_000418373.1

4. sinapoyl aldehyde:NAD oxidoreductase
   H2O + NAD+ + Sinapaldehyde ⇌ 2 H+ + NADH + Sinapate  (cytoplasm)
   Genes: WP_000418373.1 or DV50_RS03690

Genes: DV50_RS03690, WP_000418373.1